One subsystem of Path2Models BMID000000140567, a genome-scale metabolic model of Mycoplasma hyopneumoniae (strain 232): 5 reactions and 3 genes.
The model assigns no subsystems; reactions are grouped by the KEGG pathway of their KEGG reaction, so a group may be only a fragment of its pathway. Arrows are two-way because the pipeline did not curate directions.

reaction | equation | compartment | EC | gene rule | PMID
(S)-malate:NAD+ oxidoreductase | H(+) + NADH(2-) + oxaloacetate <=> NAD(+) + (S)-malate | intracellular | 1.1.1.299, 1.1.1.37, 1.1.1.38 | MetaCyc_GH8B_250_MONOMER | -
citrate hydro-lyase (cis-aconitate-forming) | H2O + cis-aconitate(3-) <=> citrate | intracellular | 4.2.1.3, 4.2.1.4 | - | -
acetyl-CoA:oxaloacetate C-acetyltransferase (thioester-hydrolysing) | H2O + acetyl-CoA(4-) + oxaloacetate <=> H(+) + CoA + citrate | intracellular | 2.3.3.1, 2.3.3.3, 4.1.3.7 | - | -
5,10-Methylenetetrahydrofolate:glycine hydroxymethyltransferase | (6R)-5,10-methylenetetrahydrofolate + H2O + glycine <=> L-serine + (6S)-5,6,7,8-tetrahydrofolate | intracellular | 2.1.2.1 | mhp154 or MetaCyc_GH8B_158_MONOMER | -
L-Serine:glyoxylate aminotransferase | L-serine + glyoxylate <=> glycine + 3-hydroxypyruvate | intracellular | 2.6.1.45 | mhp154 | -

Genes: mhp154, MetaCyc_GH8B_158_MONOMER, MetaCyc_GH8B_250_MONOMER

Subsystem: Glyoxylate and dicarboxylate metabolism